One subsystem of AGORA 1.03 Acidaminococcus sp. D21, a genome-scale metabolic model of Acidaminococcus sp. D21: 4 reactions and 5 genes.

reaction | equation | compartment | EC | gene rule | PMID
(5-Glutamyl)-peptide:amino-acid 5-glutamyltransferase | L-3-Cyanoalanine + L-glutamate(1-) + H+ <=> gamma-Glutamyl-beta-cyanoalanine + H2O | cytosol | - | 563191.3.peg.1429 or 563191.3.peg.590 | -
(5-Glutamyl)-peptide:amino-acid 5-glutamyltransferase | L-3-Cyanoalanine + L-glutamate(1-) + 2 H+ => gamma-Glutamyl-3-aminopropiononitrile + CO2 + H2O | cytosol | - | 563191.3.peg.1429 or 563191.3.peg.590 | -
Alanyl Aminopeptidase (Cys-Gly) | L-cysteinylglycine + H2O => L-cysteine + Glycine | cytosol | 3.4.11.1, 3.4.11.2, 3.4.11.23 | 563191.3.peg.1885 or (563191.3.peg.207 and 563191.3.peg.408) | -
Gamma-glutamyltransferase | L-cysteinylglycine + L-glutamate(1-) => Reduced glutathione + H2O | cytosol | - | 563191.3.peg.1429 or 563191.3.peg.590 | -

Subsystem: Glutathione metabolism